Pathway: DNA replication - Cupriavidus necator NH9
KEGG pathway cuh03030
Organism: Cupriavidus necator NH9 (Prokaryotes > Bacteria > Betaproteobacteria > Cupriavidus)
Projected from a reference pathway through KEGG orthologs, so not all of it need apply to this organism.
Class: Genetic Information Processing > Replication and repair

A complex network of interacting proteins and enzymes is required for DNA replication. Generally, DNA replication follows a multistep enzymatic pathway. At the DNA replication fork, a DNA helicase (DnaB or MCM complex) precedes the DNA synthetic machinery and unwinds the duplex parental DNA in cooperation with the SSB or RPA. On the leading strand, replication occurs continuously in a 5 to 3 direction, whereas on the lagging strand, DNA replication occurs discontinuously by synthesis and joining of short Okazaki fragments. In prokaryotes, the leading strand replication apparatus consists of a DNA polymerase (pol III core), a sliding clamp (beta), and a clamp loader (gamma delta complex). The DNA primase (DnaG) is needed to form RNA primers. Normally, during replication of the lagging-strand DNA template, an RNA primer is removed either by an RNase H or by the 5 to 3 exonuclease activity of DNA pol I, and the DNA ligase joins the Okazaki fragments. In eukaryotes, three DNA polymerases (alpha, delta, and epsilon) have been identified. DNA primase forms a permanent complex with DNA polymerase alpha. PCNA and RFC function as a clamp and a clamp loader. FEN 1 and RNase H1 remove the RNA from the Okazaki fragments and DNA ligase I joins the DNA.

Genes:
BJN34_13040: DNA polymerase III subunit epsilon [K02342; EC 2.7.7.7]
BJN34_13225: DNA polymerase III subunit epsilon [K02342; EC 2.7.7.7]
BJN34_25040: ethanolamine utilization protein [K02342; EC 2.7.7.7]
BJN34_04805: DNA polymerase III subunit alpha [K02337; EC 2.7.7.7]
BJN34_12190: DNA polymerase III, subunit gamma and tau [K02343; EC 2.7.7.7]
BJN34_07855: DNA polymerase III subunit delta' [K02341; EC 2.7.7.7]
BJN34_16735: DNA polymerase III subunit delta [K02340; EC 2.7.7.7]
BJN34_15980: DNA polymerase III subunit chi [K02339; EC 2.7.7.7]
BJN34_00010: DNA polymerase III subunit beta [K02338; EC 2.7.7.7]
BJN34_11605: replicative DNA helicase [K02314; EC 5.6.2.3]
BJN34_14690: DNA primase [K02316; EC 2.7.7.101]
BJN34_02455: single-stranded DNA-binding protein [K03111]
BJN34_36910: single-stranded DNA-binding protein [K03111]
BJN34_37520: single-stranded DNA-binding protein [K03111]
BJN34_13220: ribonuclease HI [K03469; EC 3.1.26.4]
BJN34_10410: ribonuclease HII [K03470; EC 3.1.26.4]
BJN34_14765: DNA polymerase I [K02335; EC 2.7.7.7]
ligA (BJN34_10515): DNA ligase (NAD(+)) LigA [K01972; EC 6.5.1.2]
